1262910.0 (lanl/friendlyNets): Histidine metabolism
Organism: Oscillibacter sp. CAG:155
11 reactions and 12 genes.
The model file names no subsystems; reactions are grouped by the subsystem or pathway that their identifiers have in BiGG, VMH, KEGG or MetaCyc, so a group may be only a fragment of its pathway.

- L-histidinol-phosphate + 2-Oxoglutarate <=> imidazole acetol-phosphate + L-Glutamate in the cytosol. 5-Amino-2-oxopentanoate:2-oxoglutarate aminotransferase (EC 2.6.1.9), encoded by CDC68315.1.
- ATP + PRPP => Phosphoribosyl-ATP + PPi + H+ in the cytosol. 1-(5-phospho-D-ribosyl)-ATP:diphosphate phospho-alpha-D-ribosyl-transferase (EC 2.4.2.17), encoded by CDC68318.1 or CDC68317.1 or CDC68318.1.
- H2O + Phosphoribosyl-ATP => PPi + 2 H+ + Phosphoribosyl-AMP in the cytosol. Phosphoribosyl-ATP pyrophosphohydrolase (EC 3.6.1.31), encoded by CDC68309.1.
- Phosphoribosyl-AMP + H2O <=> phosphoribosylformiminoaicar-phosphate in the cytosol. 1-(5-phospho-D-ribosyl)-AMP 1,6-hydrolase (EC 3.5.4.19), encoded by CDC68309.1.
- H+ + phosphoribosylformiminoaicar-phosphate <=> phosphoribulosylformimino-AICAR-phosphate in the cytosol. N-(5'-Phospho-D-ribosylformimino)-5-amino-1- (5''-phospho-D-ribosyl)-4-imidazolecarboxamide ketol-isomerase (EC 5.3.1.16), encoded by CDC68311.1.
- L-Glutamine + phosphoribulosylformimino-AICAR-phosphate => D-erythro-imidazol-glycerol-phosphate + L-Glutamate + 2 H+ + AICAR in the cytosol. Imidazole-glycerol-3-phosphate synthase (EC 2.4.2.-, 4.1.3.-, 4.3.2.10), encoded by CDC68310.1 or CDC68313.1.
- D-erythro-imidazol-glycerol-phosphate => H2O + imidazole acetol-phosphate in the cytosol. D-erythro-1-(Imidazol-4-yl)glycerol 3-phosphate hydro-lyase (EC 4.2.1.19), encoded by CDC68314.1.
- H2O + L-histidinol-phosphate => L-Histidinol + Phosphate in the cytosol. L-Histidinol-phosphate phosphohydrolase (EC 3.1.3.15), encoded by CDC68308.1 or CDC69560.1.
- NAD + L-Histidinol <=> L-Histidinal + NADH + H+ in the cytosol. L-Histidinol:NAD+ oxidoreductase (EC 1.1.1.23), encoded by CDC68316.1.
- H2O + NAD + L-Histidinal => L-Histidine + NADH + 2 H+ in the cytosol. L-Histidinal:NAD+ oxidoreductase (EC 1.1.1.23), encoded by CDC68316.1.
- Imidazole acetaldehyde + H2O + NAD => 4-Imidazoleacetate + NADH + 2 H+ in the cytosol. Imidazole acetaldehyde:NAD+ oxidoreductase (EC 1.2.1.3), encoded by CDC70985.1.

Genes: CDC68315.1, CDC68318.1, CDC68317.1, CDC68308.1, CDC69560.1, CDC68316.1, CDC68309.1, CDC68311.1, CDC68310.1, CDC68313.1, CDC70985.1, CDC68314.1